AGORA2 Enterococcus faecalis Pan7: Nucleotide interconversion
Organism: Enterococcus faecalis Pan7
70 reactions and 35 genes.

- 2,3-cyclic UMP(1-) + H2O => 3-UMP(2-) + H+ in the cytosol. 2,3-Cyclic UMP 3-nucleotidohydrolase (EC 3.1.4.16), encoded by UMQ_RS04345 or UMQ_RS16095.
- 2,3-Cyclic CMP + H2O => 3-cmp + H+ in the cytosol. 2,3-Cyclic CMP 3-nucleotidohydrolase (EC 3.1.4.16), encoded by UMQ_RS04345 or UMQ_RS16095.
- 2,3-Cyclic AMP + H2O => 3-AMP(2-) + H+ in the cytosol. 2,3-Cyclic AMP 3-nucleotidohydrolase (EC 3.1.4.16), encoded by UMQ_RS04345 or UMQ_RS16095.
- 2,3-Cyclic GMP + H2O => 3-GMP + H+ in the cytosol. 2,3-Cyclic GMP 3-nucleotidohydrolase (EC 3.1.4.16), encoded by UMQ_RS04345 or UMQ_RS16095.
- AMP + ATP <=> 2 ADP in the cytosol. Adenylate Kinase (EC 2.7.4.3), encoded by 1158666.3.310_17.peg.
- AMP + triphosphate(5-) <=> ADP + Diphosphate in the cytosol. adenylate kinase (Inorganic triphosphate) (EC 2.7.4.3), encoded by UMQ_RS04965.
- AMP + GTP <=> ADP + GDP in the cytosol. Adentylate Kinase (GTP) (EC 2.7.4.10, 2.7.4.4), encoded by 1158666.3.310_17.peg.
- ATP => 3,5-cyclic AMP(1-) + Diphosphate in the cytosol. Adenylate Cyclase (EC 4.6.1.1), encoded by UMQ_RS15215 or UMQ_RS15215.
- ADPribose + H2O => AMP + 2 H+ + alpha-D-Ribose 5-phosphate in the cytosol. ADPribose Diphosphatase (EC 3.6.1.13), encoded by UMQ_RS15335.
- H2O + adenosine 3,5-bismonophosphate(4-) => AMP + phosphate in the cytosol. 3, 5-Bisphosphate Nucleotidase (EC 3.1.3.7, 3.1.3.97), no gene assigned.
- ATP + Cytidine => ADP + CMP + H+ in the cytosol. ATPcytidine 5-Phosphotransferase (EC 2.7.1.213, 2.7.1.48), encoded by UMQ_RS07585.
- Cytidine + GTP => CMP + GDP + H+ in the cytosol. cytidine kinase (GTP) (EC 2.7.1.213, 2.7.1.48), encoded by UMQ_RS07585.
- ATP + CMP <=> ADP + CDP in the cytosol. Cytidylate Kinase (CMP) (EC 2.7.4.14, 2.7.4.25), encoded by UMQ_RS10920.
- AMP + CTP <=> ADP + CDP in the cytosol. adenylate kinase (CTP), encoded by 1158666.3.310_17.peg.
- ATP + CDP <=> ADP + CTP in the cytosol. Nucleoside-Diphosphate Kinase (ATP:CDP) (EC 2.7.4.6), encoded by UMQ_RS08620.
- CTP + Reduced thioredoxin => dCTP + H2O + Oxidized thioredoxin in the cytosol. ribonucleoside-triphosphate reductase (CTP) (EC 1.17.4.2), encoded by UMQ_RS15600.
- AMP + dCTP <=> ADP + dCDP in the cytosol. adenylate kinase (dCTP), encoded by 1158666.3.310_17.peg.
- ATP + dCMP <=> ADP + dCDP in the cytosol. Cytidylate Kinase (dCMP) (EC 2.7.4.13, 2.7.4.14, 2.7.4.25), encoded by UMQ_RS10920.
- ATP + dCDP <=> ADP + dCTP in the cytosol. Nucleoside-Diphosphate Kinase (ATP:dCDP) (EC 2.7.4.6), encoded by UMQ_RS08620.
- CDP + Reduced thioredoxin => dCDP + H2O + Oxidized thioredoxin in the cytosol. Ribonucleoside-Diphosphate Reductase (CDP) (EC 1.17.4.1), encoded by UMQ_RS05975 and UMQ_RS05980 and (UMQ_RS10615 or UMQ_RS05985).
- ATP + Deoxyuridine => ADP + dUMP + H+ in the cytosol. Deoxyuridine Kinase (ATP:Deoxyuridine) (EC 2.7.1.145, 2.7.1.21), encoded by UMQ_RS14680.
- dUMP + 5,10-Methylenetetrahydrofolate => 7,8-Dihydrofolate + dTMP in the cytosol. Thymidylate Synthase (EC 2.1.1.45), encoded by 1158666.3.1510_20.peg.
- ATP + dTMP => ADP + dTDP in the cytosol. DTMP Kinase (EC 2.7.4.12, 2.7.4.13, 2.7.4.9), encoded by UMQ_RS15650.
- AMP + dTTP <=> ADP + dTDP in the cytosol. adenylate kinase (dTTP), encoded by 1158666.3.310_17.peg.
- ATP + dTDP <=> ADP + dTTP in the cytosol. Nucleoside-Diphosphate Kinase (ATP:dTDP) (EC 2.7.4.6), encoded by UMQ_RS08620.
- Deoxyuridine + phosphate <=> 2-Deoxy-D-ribose 1-phosphate + uracil in the cytosol. Deoxyuridine Phosphorylase (EC 2.4.2.1, 2.4.2.2, 2.4.2.3, 2.4.2.4), encoded by (UMQ_RS04775 or UMQ_RS04780) or UMQ_RS04700.
- H2O + Inosine => Hypoxanthine + D-ribose in the cytosol. Inosine hydrolase (EC 3.2.2.8), encoded by UMQ_RS12360.
- H2O + Hypoxanthine + NAD+ => H+ + NADH + Xanthine in the cytosol. hypoxanthine dehydrogenase (EC 1.17.1.4), encoded by UMQ_RS14750 or UMQ_RS14750.
- phosphate + xanthosine <=> alpha-D-Ribose 1-phosphate + Xanthine in the cytosol. Purine-Nucleoside Phosphorylase (Xanthosine) (EC 2.4.2.-, 2.4.2.1), encoded by UMQ_RS04775 or UMQ_RS04780.
- Adenosine + phosphate <=> Adenine + alpha-D-Ribose 1-phosphate in the cytosol. Purine-Nucleoside Phosphorylase (Adenosine) (EC 2.4.2.1), encoded by UMQ_RS04780 or UMQ_RS04775.
- Adenine + H2O + H+ => Hypoxanthine + Ammonium in the cytosol. adenine deaminase (EC 3.5.4.2), encoded by UMQ_RS09605.
- ATP + GDP <=> ADP + GTP in the cytosol. Nucleoside-Diphosphate Kinase (ATP:GDP) (EC 2.7.4.6), encoded by UMQ_RS08620.
- ATP + UDP <=> ADP + UTP in the cytosol. Nucleoside-Diphosphate Kinase (ATP:UDP) (EC 2.7.4.6), encoded by 1158666.3.1045_16.peg.
- ATP + Ammonium + UTP => ADP + CTP + 2 H+ + phosphate in the cytosol. CTP Synthase (NH3) (EC 6.3.4.2), encoded by UMQ_RS09255.
- Cytidine + UTP => CMP + H+ + UDP in the cytosol. UTPcytidine 5-phosphotransferase (EC 2.7.1.48), encoded by UMQ_RS07585.
- Reduced thioredoxin + UTP => dUTP + H2O + Oxidized thioredoxin in the cytosol. ribonucleoside-triphosphate reductase (UTP) (EC 1.17.4.2), encoded by UMQ_RS15600.
- AMP + dUTP <=> ADP + dUDP in the cytosol. adenylate kinase (dUTP), encoded by 1158666.3.310_17.peg.
- ATP + dUDP <=> ADP + dUTP in the cytosol. Nucleoside-Diphosphate Kinase (ATP:dUDP) (EC 2.7.4.6), encoded by UMQ_RS08620.
- AMP + UTP <=> ADP + UDP in the cytosol. Uridine triphosphate:AMP phosphotransferase (EC 2.7.4.10), encoded by 1158666.3.310_17.peg.
- AMP + H2O => Adenosine + phosphate in the cytosol. 5-Nucleotidase (AMP) (EC 3.1.3.5), encoded by UMQ_RS04345.
- ADP + Reduced thioredoxin => dADP + H2O + Oxidized thioredoxin in the cytosol. Ribonucleoside-Diphosphate Reductase (ADP) (EC 1.17.4.1), encoded by UMQ_RS05975 and UMQ_RS05980 and (UMQ_RS05985 or UMQ_RS10615).
- AMP + dATP <=> ADP + dADP in the cytosol. adenylate kinase (dATP), encoded by 1158666.3.310_17.peg.
- dATP + GMP <=> dADP + GDP in the cytosol. guanylate kinase (GMPdATP) (EC 2.7.4.8), encoded by UMQ_RS14870 or UMQ_RS17300.
- ATP + dADP <=> ADP + dATP in the cytosol. Nucleoside-Diphosphate Kinase (ATP:dADP) (EC 2.7.4.6), encoded by UMQ_RS08620.
- ATP + dAMP(2-) <=> ADP + dADP in the cytosol. ATP:AMP Phosphotransferase Ec:2.7.4.11, encoded by UMQ_RS04965.
- GDP + Reduced thioredoxin => dGDP + H2O + Oxidized thioredoxin in the cytosol. Ribonucleoside-Diphosphate Reductase (GDP) (EC 1.17.4.1), encoded by UMQ_RS05980 and (UMQ_RS05985 or UMQ_RS10615) and UMQ_RS05975.
- AMP + dGTP <=> ADP + dGDP in the cytosol. adenylate kinase (dGTP), encoded by 1158666.3.310_17.peg.
- ATP + dGMP <=> ADP + dGDP in the cytosol. Deoxyguanylate Kinase (dGMP:ATP) (EC 2.7.4.12, 2.7.4.13, 2.7.4.8), encoded by UMQ_RS14870 or UMQ_RS17300.
- ATP + dGDP <=> ADP + dGTP in the cytosol. Nucleoside-Diphosphate Kinase (ATP:dGDP) (EC 2.7.4.6), encoded by UMQ_RS08620.
- Reduced thioredoxin + UDP => dUDP + H2O + Oxidized thioredoxin in the cytosol. Ribonucleoside-Diphosphate Reductase (UDP) (EC 1.17.4.1), encoded by UMQ_RS05980 and (UMQ_RS10615 or UMQ_RS05985) and UMQ_RS05975.
- ATP + Reduced thioredoxin => dATP + H2O + Oxidized thioredoxin in the cytosol. ribonucleoside-triphosphate reductase (ATP) (EC 1.17.4.2), encoded by UMQ_RS15600.
- GTP + Reduced thioredoxin => dGTP + H2O + Oxidized thioredoxin in the cytosol. ribonucleoside-triphosphate reductase (GTP) (EC 1.17.4.2), encoded by UMQ_RS15600.
- ATP + Thymidine => ADP + dTMP + H+ in the cytosol. Thymidine Kinase (ATP:Thymidine) (EC 2.7.1.145, 2.7.1.21), encoded by UMQ_RS14680.
- ATP + UMP => ADP + UDP in the cytosol. uridylate kinase (UMP) (EC 2.7.4.22), encoded by 1158666.3.2123_15.peg.
- L-aspartate + GTP + IMP => N6-(1,2-Dicarboxyethyl)-AMP + GDP + 2 H+ + phosphate in the cytosol. Adenylosuccinate Synthase (EC 6.3.4.4), encoded by 1158666.3.86.peg.
- Cytidine + ITP(3-) => CMP + H+ + IDP(3-) in the cytosol. ITPcytidine 5-phosphotransferase (EC 2.7.4.14), encoded by UMQ_RS10920.
- ATP + IDP(3-) <=> ADP + ITP(3-) in the cytosol. Nucleoside-Diphosphate Kinase (ATP:IDP) (EC 2.7.4.6), encoded by UMQ_RS08620.
- 2-deoxyadenosine + H2O + H+ => Deoxyinosine + Ammonium in the cytosol. Deoxyadenosine Deaminase (EC 3.5.4.4), encoded by UMQ_RS04690.
- ATP + 2-deoxyadenosine => ADP + dAMP(2-) + H+ in the cytosol. Deoxyadenosine Kinase (EC 2.7.1.145, 2.7.1.74, 2.7.1.76), encoded by UMQ_RS07240 and UMQ_RS07240.
- dAMP(2-) + H2O => 2-deoxyadenosine + phosphate in the cytosol. 5-Nucleotidase (dAMP) (EC 3.1.3.5, 3.1.3.89), encoded by UMQ_RS04345.
- ATP + GMP <=> ADP + GDP in the cytosol. Guanylate Kinase (GMP:ATP) (EC 2.7.4.8), encoded by UMQ_RS17300 or UMQ_RS14870.
- GMP + 2 H+ + NADPH => IMP + NADP+ + Ammonium in the cytosol. GMP Reductase (EC 1.7.1.7), encoded by 1158666.3.2152.peg.
- H2O + IMP + NAD+ => H+ + NADH + Xanthosine 5-phosphate in the cytosol. IMP Dehydrogenase (EC 1.1.1.205), encoded by 1158666.3.1786_19.peg or 1158666.3.250_19.peg.
- ATP + L-glutamine + H2O + Xanthosine 5-phosphate => AMP + L-glutamate + GMP + 2 H+ + Diphosphate in the cytosol. GMP Synthase (EC 6.3.5.2), encoded by 1158666.3.4_17.peg.
- GMP + H2O => Guanosine + phosphate in the cytosol. 5-Nucleotidase (GMP) (EC 3.1.3.5), encoded by UMQ_RS04345.
- Guanosine + H2O => Guanine + D-ribose in the cytosol. Guanosine ribohydrolase (EC 3.2.2.1), encoded by UMQ_RS12360.
- H2O + Xanthosine 5-phosphate => phosphate + xanthosine in the cytosol. 5-Nucleotidase (XMP) (EC 3.1.3.5), encoded by UMQ_RS04345.
- H2O + xanthosine => D-ribose + Xanthine in the cytosol. Xanthosine hydrolase (EC 3.2.2.8), encoded by UMQ_RS12360.
- dGMP + H2O => Deoxyguanosine + phosphate in the cytosol. 5-Nucleotidase (dGMP) (EC 3.1.3.5, 3.1.3.89), encoded by UMQ_RS04345.
- ATP + Deoxyguanosine => ADP + dGMP + H+ in the cytosol. ATP:Deoxyguanosine 5-Phosphotransferase (EC 2.7.1.113), encoded by UMQ_RS07240 and UMQ_RS07240.

Genes: UMQ_RS04345, UMQ_RS16095, UMQ_RS09605, 1158666.3.310_17.peg, UMQ_RS04965, UMQ_RS15215, UMQ_RS15335, 1158666.3.86.peg, UMQ_RS09255, UMQ_RS07585, UMQ_RS10920, UMQ_RS04690, UMQ_RS07240, UMQ_RS14870, UMQ_RS17300, UMQ_RS15650, UMQ_RS14680, UMQ_RS04775, UMQ_RS04780, UMQ_RS04700, 1158666.3.2152.peg, 1158666.3.4_17.peg, UMQ_RS12360, UMQ_RS14750, 1158666.3.1786_19.peg, 1158666.3.250_19.peg, UMQ_RS08620, 1158666.3.1045_16.peg, UMQ_RS05975, UMQ_RS05980, UMQ_RS05985, UMQ_RS10615, UMQ_RS15600, 1158666.3.1510_20.peg, 1158666.3.2123_15.peg